Pathway: Metabolic pathways - Acinetobacter wuhouensis (part 6 of 7)
KEGG pathway awu01100
Organism: Acinetobacter wuhouensis (Prokaryotes > Bacteria > other Gammaproteobacteria > Acinetobacter)
The steps and any description are KEGG's general ones. This genome's genes are matched to them by orthology.

Further reactions
* Taurine <=> Sulfoacetaldehyde. Taurine + H2O + 2 Ferricytochrome c <=> Sulfoacetaldehyde + Ammonia + 2 Ferrocytochrome c + 2 H+ (R01685, EC 1.4.2.-). Catalysed by taurine dehydrogenase small subunit: BEN71_09880; taurine dehydrogenase large subunit: BEN71_09885.
* Pyruvate <=> (R)-Lactate. (R)-Lactate + Quinone <=> Pyruvate + Hydroquinone (R11591, EC 1.1.5.12). Catalysed by D-lactate dehydrogenase (quinone): BEN71_06265.
* Mercaptopyruvate <=> L-Cysteine. L-Cysteine + 2-Oxoglutarate <=> Mercaptopyruvate + Glutamate (R00896, EC 2.6.1.1). Catalysed by aspartate aminotransferase: BEN71_12575.
* Oxaloacetate <=> L-Aspartate. L-Aspartate + H2O + Oxygen <=> Oxaloacetate + Ammonia + Hydrogen peroxide (R00357, EC 1.4.3.16). Catalysed by L-aspartate oxidase: BEN71_13295.
* Glyoxylate <=> Glycolate. Glycolate + NAD+ <=> Glyoxylate + NADH + H+ (R00717, EC 1.1.1.29). Catalysed by glycerate dehydrogenase: BEN71_02565.
* 2-Oxoglutarate <=> Succinyl-CoA. 2-Oxoglutarate + CoA + NAD+ <=> Succinyl-CoA + CO2 + NADH + H+ (R08549, EC 1.2.1.105). Catalysed by 2-oxoglutarate dehydrogenase E1 component: BEN71_13640; dihydrolipoyl dehydrogenase: BEN71_03300, lpdA; 2-oxoglutarate dehydrogenase E2 component (dihydrolipoamide succinyltransferase): BEN71_13635.
* D-Glutamate <=> D-Glutamine. D-Glutamine + H2O <=> D-Glutamate + Ammonia (R01579, EC 3.5.1.38). Catalysed by glutamin-(asparagin-)ase: BEN71_12000.
* 2-Hydroxy-2,4-pentadienoate <=> 2-Hydroxy-6-oxoocta-2,4,7-trienoate. 2-Hydroxy-6-oxoocta-2,4,7-trienoate + H2O <=> 2-Hydroxy-2,4-pentadienoate + Acrylic acid (R05362, EC 3.7.1.9). Catalysed by 2-hydroxymuconate-semialdehyde hydrolase: BEN71_02710.
* 2-Methylpropanoyl-CoA <=> 2-Methylprop-2-enoyl-CoA. 2-Methylpropanoyl-CoA + Acceptor <=> 2-Methylprop-2-enoyl-CoA + Reduced acceptor (R02661, EC 1.3.8.7). Catalysed by acyl-CoA dehydrogenase: BEN71_09680, BEN71_10005, BEN71_15720, BEN71_15725.
* 2-Methylprop-2-enoyl-CoA <=> (S)-3-Hydroxyisobutyryl-CoA. 2-Methylprop-2-enoyl-CoA + H2O <=> (S)-3-Hydroxyisobutyryl-CoA (R04224, EC 4.2.1.17). Catalysed by enoyl-CoA hydratase: BEN71_13040; 3-hydroxyacyl-CoA dehydrogenase / enoyl-CoA hydratase / 3-hydroxybutyryl-CoA epimerase: BEN71_15395; 3-hydroxyacyl-CoA dehydrogenase / enoyl-CoA hydratase / 3-hydroxybutyryl-CoA epimerase / enoyl-CoA isomerase: fadB.
* (S)-3-Hydroxyisobutyrate <=> (S)-Methylmalonate semialdehyde. (S)-3-Hydroxyisobutyrate + NAD+ <=> (S)-Methylmalonate semialdehyde + NADH + H+ (R05066, EC 1.1.1.31). Catalysed by 3-hydroxyisobutyrate dehydrogenase: BEN71_11775.
* (9Z,12Z,15Z)-Octadecatrienoic acid <=> Phosphatidylcholine. Phosphatidylcholine + H2O <=> 1-Acyl-sn-glycero-3-phosphocholine + (9Z,12Z,15Z)-Octadecatrienoic acid (R07859, EC 3.1.1.4). Catalysed by phospholipase A1/A2: BEN71_09090.
* (9Z,12Z,15Z)-Octadecatrienoic acid <=> Phosphatidylcholine. Phosphatidylcholine + H2O <=> 2-Acyl-sn-glycero-3-phosphocholine + (9Z,12Z,15Z)-Octadecatrienoic acid (R07860, EC 3.1.1.32). Catalysed by phospholipase A1/A2: BEN71_09090.
* D-Phenylalanine <=> Phenylpyruvate. D-Phenylalanine + H2O + Quinone <=> Phenylpyruvate + Ammonia + Hydroquinone (R01374, EC 1.4.5.1). Catalysed by D-amino-acid dehydrogenase: BEN71_04850, BEN71_10760, BEN71_10765.
* 2-Phenylacetamide <=> Phenylacetic acid. 2-Phenylacetamide + H2O <=> Phenylacetic acid + Ammonia (R02540, EC 3.5.1.4). Catalysed by amidase: BEN71_09315.
* L-Phenylalanine <=> 2-Phenylacetamide. L-Phenylalanine + Oxygen <=> 2-Phenylacetamide + CO2 (R00698, EC 1.11.1.21). Catalysed by catalase-peroxidase: katG (BEN71_02800).
* (S)-4-Hydroxymandelate <=> 4-Hydroxyphenylglyoxylate. (S)-4-Hydroxymandelate + Oxygen <=> 4-Hydroxyphenylglyoxylate + Hydrogen peroxide (R06633, EC 1.1.3.46). Catalysed by 4-hydroxymandelate oxidase: BEN71_03430.
* 4-Coumaryl alcohol <=> p-Hydroxyphenyl lignin (R04007, EC 1.11.1.21). Catalysed by catalase-peroxidase: katG.
* Coniferyl alcohol <=> Guaiacyl lignin (R02596, EC 1.11.1.21). Catalysed by catalase-peroxidase: katG.
* Sinapyl alcohol <=> Syringyl lignin (R03919, EC 1.11.1.21). Catalysed by catalase-peroxidase: katG.
* Itaconate <=> Itaconyl-CoA. ATP + Itaconate + CoA <=> ADP + Orthophosphate + Itaconyl-CoA (R02404, EC 6.2.1.5). Catalysed by succinyl-CoA synthetase alpha subunit: BEN71_13620; succinyl-CoA synthetase beta subunit: BEN71_13625.
* GTP <=> GMP. GTP + H2O <=> GMP + Diphosphate (R00426, EC 3.6.1.9). Catalysed by nucleoside triphosphate diphosphatase: BEN71_15990.
* GTP <=> Guanosine 3'-diphosphate 5'-triphosphate. ATP + GTP <=> AMP + Guanosine 3'-diphosphate 5'-triphosphate (R00429, EC 2.7.6.5). Catalysed by GTP pyrophosphokinase: BEN71_16005; GTP diphosphokinase / guanosine-3',5'-bis(diphosphate) 3'-diphosphatase: BEN71_02300.
* Guanosine 3'-diphosphate 5'-triphosphate <=> Guanosine 3',5'-bis(diphosphate). Guanosine 3'-diphosphate 5'-triphosphate + H2O <=> Guanosine 3',5'-bis(diphosphate) + Orthophosphate (R03409, EC 3.6.1.11, 3.6.1.40). Catalysed by exopolyphosphatase / guanosine-5'-triphosphate,3'-diphosphate pyrophosphatase: ppx (BEN71_04100).
* Guanosine 3',5'-bis(diphosphate) <=> GDP. Guanosine 3',5'-bis(diphosphate) + H2O <=> GDP + Diphosphate (R00336, EC 3.1.7.2). Catalysed by GTP diphosphokinase / guanosine-3',5'-bis(diphosphate) 3'-diphosphatase: BEN71_02300.
* GTP <=> 3',5'-Cyclic GMP. GTP <=> 3',5'-Cyclic GMP + Diphosphate (R00434, EC 4.6.1.1). Catalysed by adenylate cyclase: BEN71_09480.
* Guanine <=> GMP. GMP + Diphosphate <=> Guanine + 5-Phospho-alpha-D-ribose 1-diphosphate (R01229, EC 2.4.2.22, 2.4.2.8). Catalysed by hypoxanthine phosphoribosyltransferase: hpt (BEN71_19035); xanthine phosphoribosyltransferase: BEN71_16300.
* Xanthine <=> Xanthosine 5'-phosphate. Xanthosine 5'-phosphate + Diphosphate <=> Xanthine + 5-Phospho-alpha-D-ribose 1-diphosphate (R02142, EC 2.4.2.22, 2.4.2.8). Catalysed by hypoxanthine phosphoribosyltransferase: hpt; xanthine phosphoribosyltransferase: BEN71_16300.
* Xanthosine 5'-phosphate <=> Xanthosine. Xanthosine 5'-phosphate + H2O <=> Xanthosine + Orthophosphate (R02719, EC 3.1.3.5). Catalysed by 5'/3'-nucleotidase: surE; 5'-nucleotidase / UDP-sugar diphosphatase: BEN71_18835.
* Xanthosine <=> Xanthine. Xanthosine + Orthophosphate <=> Xanthine + alpha-D-Ribose 1-phosphate (R02297, EC 2.4.2.1). Catalysed by purine/pyrimidine-nucleoside phosphorylase: BEN71_02110, BEN71_10725.
* dGTP <=> dGMP. dGTP + H2O <=> dGMP + Diphosphate (R01855, EC 3.6.1.-). Catalysed by XTP/dITP diphosphohydrolase: rdgB (BEN71_03400).
* dGTP <=> Deoxyguanosine. dGTP + H2O <=> Deoxyguanosine + Triphosphate (R01856, EC 3.1.5.1). Catalysed by dGTPase: BEN71_07845.
* Deoxyguanosine <=> dGMP. dGMP + H2O <=> Deoxyguanosine + Orthophosphate (R01968, EC 3.1.3.5). Catalysed by 5'/3'-nucleotidase: surE; 5'-nucleotidase / UDP-sugar diphosphatase: BEN71_18835.
* Dihydrofolate <=> Folate. Dihydrofolate + NAD+ <=> Folate + NADH + H+ (R02235, EC 1.5.1.3). Catalysed by dihydrofolate reductase: BEN71_03320.
* Folate <=> Tetrahydrofolate. Tetrahydrofolate + 2 NAD+ <=> Folate + 2 NADH + 2 H+ (R00937, EC 1.5.1.3). Catalysed by dihydrofolate reductase: BEN71_03320.
* Tetrahydrofolate <=> 10-Formyltetrahydrofolate. 10-Formyltetrahydrofolate + H2O <=> Formate + Tetrahydrofolate (R00944, EC 3.5.1.10). Catalysed by formyltetrahydrofolate deformylase: purU (BEN71_03110).
* Folinic acid <=> 5,10-Methenyltetrahydrofolate. ATP + Folinic acid + H+ <=> ADP + Orthophosphate + 5,10-Methenyltetrahydrofolate (R02301, EC 6.3.3.2). Catalysed by 5-formyltetrahydrofolate cyclo-ligase: BEN71_05655.
* Tetrahydrofolate <=> 10-Formyltetrahydrofolate. L-Methionyl-tRNA + 10-Formyltetrahydrofolate <=> Tetrahydrofolate + N-Formylmethionyl-tRNA (R03940, EC 2.1.2.9). Catalysed by methionyl-tRNA formyltransferase: BEN71_00835.
* Tetrahydrofolate <=> 5,10-Methenyltetrahydrofolate. 5'-Phosphoribosylglycinamide + 5,10-Methenyltetrahydrofolate + H2O <=> 5'-Phosphoribosyl-N-formylglycinamide + Tetrahydrofolate (R04326, EC 2.1.2.2). Catalysed by phosphoribosylglycinamide formyltransferase 1: BEN71_07270.
* Folate <=> Tetrahydrofolate. Tetrahydrofolate + 2 NADP+ <=> Folate + 2 NADPH + 2 H+ (R00940, EC 1.5.1.3). Catalysed by dihydrofolate reductase: BEN71_03320.
* Dihydrofolate <=> Folate. Dihydrofolate + NADP+ <=> Folate + NADPH + H+ (R02236, EC 1.5.1.3). Catalysed by dihydrofolate reductase: BEN71_03320.
* L-Methionine <=> Methanethiol. O-Acetyl-L-homoserine + Methanethiol <=> L-Methionine + Acetate (R00651, EC 2.5.1.49). Catalysed by O-acetylhomoserine (thiol)-lyase: BEN71_17525.
* Thiosulfate <=> Sulfite. Thiosulfate + Cyanide ion <=> Sulfite + Thiocyanate (R01931, EC 2.8.1.1). Catalysed by thiosulfate/3-mercaptopyruvate sulfurtransferase: BEN71_01135.
* P1,P4-Bis(5'-adenosyl)tetraphosphate <=> ADP. P1,P4-Bis(5'-adenosyl)tetraphosphate + H2O <=> 2 ADP (R00125, EC 3.6.1.41). Catalysed by bis(5'-nucleosyl)-tetraphosphatase (symmetrical): BEN71_15190.
* Adenosine <=> Adenine. Adenosine + Orthophosphate <=> Adenine + alpha-D-Ribose 1-phosphate (R01561, EC 2.4.2.1). Catalysed by purine-nucleoside/S-methyl-5'-thioadenosine phosphorylase / adenosine deaminase: pgeF; purine/pyrimidine-nucleoside phosphorylase: BEN71_02110, BEN71_10725.
* AMP <=> Adenine. AMP + Diphosphate <=> Adenine + 5-Phospho-alpha-D-ribose 1-diphosphate (R00190, EC 2.4.2.7). Catalysed by adenine phosphoribosyltransferase: BEN71_13880.
* ATP <=> AMP. ATP + H2O <=> AMP + Diphosphate (R00087, EC 3.6.1.9). Catalysed by nucleoside triphosphate diphosphatase: BEN71_15990.
* ATP <=> 3',5'-Cyclic AMP. ATP <=> 3',5'-Cyclic AMP + Diphosphate (R00089, EC 4.6.1.1). Catalysed by adenylate cyclase: BEN71_09480.
* 3',5'-Cyclic AMP <=> AMP. 3',5'-Cyclic AMP + H2O <=> AMP (R00191, EC 3.1.4.53). Catalysed by 3',5'-cyclic-AMP phosphodiesterase: BEN71_17560.
* dADP <=> dAMP. ATP + dAMP <=> ADP + dADP (R01547, EC 2.7.4.3). Catalysed by adenylate kinase: BEN71_13580.
* dAMP <=> Deoxyadenosine. dAMP + H2O <=> Deoxyadenosine + Orthophosphate (R02088, EC 3.1.3.5). Catalysed by 5'/3'-nucleotidase: surE; 5'-nucleotidase / UDP-sugar diphosphatase: BEN71_18835.
* Dimethyl sulfone <=> Methanesulfonic acid. Dimethyl sulfone + 2 Reduced FMN + 2 Oxygen <=> Methanesulfonic acid + Formaldehyde + 2 FMN + 2 H2O (R10203, EC 1.14.14.35). Catalysed by dimethylsulfone monooxygenase: sfnG (BEN71_18150).
* Methanesulfonic acid <=> Sulfite. Methanesulfonic acid + Reduced FMN + Oxygen <=> FMN + Sulfite + H2O + Formaldehyde (R10206, EC 1.14.14.34, 1.14.14.5). Catalysed by FMN reductase: msuE (BEN71_18145); alkanesulfonate monooxygenase: ssuD (BEN71_18675).
* Cob(I)yrinate a,c diamide <=> Adenosyl cobyrinate a,c diamide. Cob(I)yrinate a,c diamide + ATP <=> Adenosyl cobyrinate a,c diamide + Triphosphate (R05220, EC 2.5.1.17). Catalysed by cob(I)alamin adenosyltransferase: BEN71_15890.
* 1-(5'-Phosphoribosyl)-5-amino-4-imidazolecarboxamide <=> 5-Amino-4-imidazolecarboxyamide. 1-(5'-Phosphoribosyl)-5-amino-4-imidazolecarboxamide + Diphosphate <=> 5-Amino-4-imidazolecarboxyamide + 5-Phospho-alpha-D-ribose 1-diphosphate (R04378, EC 2.4.2.7). Catalysed by adenine phosphoribosyltransferase: BEN71_13880.
* Hypoxanthine <=> Adenine. Adenine + H2O <=> Hypoxanthine + Ammonia (R01244, EC 3.5.4.2). Catalysed by adenine deaminase: BEN71_08250.
* IMP <=> Hypoxanthine. IMP + Diphosphate <=> Hypoxanthine + 5-Phospho-alpha-D-ribose 1-diphosphate (R01132, EC 2.4.2.8). Catalysed by hypoxanthine phosphoribosyltransferase: hpt.
* Dimethylallyl diphosphate <=> tRNA containing 6-isopentenyladenosine. Dimethylallyl diphosphate + tRNA adenine <=> Diphosphate + tRNA containing 6-isopentenyladenosine (R01122, EC 2.5.1.75). Catalysed by tRNA dimethylallyltransferase: miaA (BEN71_11625).
* 3-Methyl-2-oxobutanoic acid <=> L-Valine. L-Valine + Pyruvate <=> 3-Methyl-2-oxobutanoic acid + L-Alanine (R01215, EC 2.6.1.66). Catalysed by alanine-synthesizing transaminase: BEN71_11995.
* D-Fructose 1-phosphate <=> Glycerone phosphate. D-Fructose 1-phosphate <=> Glycerone phosphate + D-Glyceraldehyde (R02568, EC 4.1.2.13). Catalysed by fructose-bisphosphate aldolase, class II: BEN71_10580.
* CTP <=> CMP. CTP + H2O <=> CMP + Diphosphate (R00515, EC 3.6.1.9, 3.6.1.-). Catalysed by nucleoside triphosphate diphosphatase: BEN71_15990; nucleoside triphosphate pyrophosphatase: BEN71_05155.
* CMP <=> Cytidine. CMP + H2O <=> Cytidine + Orthophosphate (R00511, EC 3.1.3.5). Catalysed by 5'/3'-nucleotidase: surE; 5'-nucleotidase / UDP-sugar diphosphatase: BEN71_18835.
* Cytidine <=> Cytosine. Cytidine + Orthophosphate <=> Cytosine + alpha-D-Ribose 1-phosphate (R02296, EC 2.4.2.2). Catalysed by purine/pyrimidine-nucleoside phosphorylase: BEN71_02110, BEN71_10725.
* CDP <=> CMP. ATP + CMP <=> ADP + CDP (R00512, EC 2.7.4.25). Catalysed by CMP/dCMP kinase: BEN71_11490.
* dCTP <=> dUTP. dCTP + H2O <=> dUTP + Ammonia (R02325, EC 3.5.4.13). Catalysed by dCTP deaminase: BEN71_14950.
* dUDP <=> dUMP. ATP + dUMP <=> ADP + dUDP (R02098, EC 2.7.4.9). Catalysed by dTMP kinase: BEN71_13315.
* L-Serine <=> 5,10-Methylenetetrahydromethanopterin. L-Serine + 5,6,7,8-Tetrahydromethanopterin <=> 5,10-Methylenetetrahydromethanopterin + Glycine + H2O (R09099, EC 2.1.2.1). Catalysed by glycine hydroxymethyltransferase: BEN71_12900.
* N-Acetyl-D-glucosamine <=> N-Acetyl-alpha-D-glucosamine 1-phosphate. N-Acetyl-D-glucosamine + ATP <=> N-Acetyl-alpha-D-glucosamine 1-phosphate + ADP (R08968, EC 2.7.1.162, 2.7.1.-). Catalysed by N-acetylmuramate 1-kinase: BEN71_11605.
* Chitobiose <=> N-Acetyl-D-glucosamine. Chitobiose + H2O <=> 2 N-Acetyl-D-glucosamine (R00022, EC 3.2.1.52). Catalysed by beta-N-acetylhexosaminidase: BEN71_03540.
* Uroporphyrinogen I <=> Coproporphyrinogen I. Uroporphyrinogen I <=> Coproporphyrinogen I + 4 CO2 (R04972, EC 4.1.1.37). Catalysed by uroporphyrinogen decarboxylase: BEN71_07650.
* Heme <=> Heme O. Heme + H2O + trans,trans-Farnesyl diphosphate <=> Heme O + Diphosphate (R07411, EC 2.5.1.141). Catalysed by heme o synthase: BEN71_12260.
* Hydroxyproline <=> L-1-Pyrroline-3-hydroxy-5-carboxylate. Hydroxyproline + NAD+ <=> L-1-Pyrroline-3-hydroxy-5-carboxylate + NADH + H+ (R03291, EC 1.5.1.2). Catalysed by pyrroline-5-carboxylate reductase: BEN71_04115.
* Hydroxyproline <=> L-1-Pyrroline-3-hydroxy-5-carboxylate. Hydroxyproline + NADP+ <=> L-1-Pyrroline-3-hydroxy-5-carboxylate + NADPH + H+ (R03293, EC 1.5.1.2). Catalysed by pyrroline-5-carboxylate reductase: BEN71_04115.
* alpha-D-Ribose 1-phosphate <=> D-Ribose 5-phosphate (R01057, EC 5.4.2.2). Catalysed by phosphomannomutase / phosphoglucomutase: BEN71_14565.
* UMP <=> UTP. UTP + H2O <=> UMP + Diphosphate (R00662, EC 3.6.1.9, 3.6.1.-). Catalysed by nucleoside triphosphate diphosphatase: BEN71_15990; nucleoside triphosphate pyrophosphatase: BEN71_05155.
* UMP <=> Uridine. UMP + H2O <=> Uridine + Orthophosphate (R00963, EC 3.1.3.5). Catalysed by 5'/3'-nucleotidase: surE; 5'-nucleotidase / UDP-sugar diphosphatase: BEN71_18835.
* UMP <=> Uracil. UMP + Diphosphate <=> Uracil + 5-Phospho-alpha-D-ribose 1-diphosphate (R00966, EC 2.4.2.9). Catalysed by uracil phosphoribosyltransferase: BEN71_04495.
* Thiamin diphosphate <=> Thiamin monophosphate. Thiamin diphosphate + H2O <=> Thiamin monophosphate + Orthophosphate (R00615, EC 3.6.1.-). Catalysed by ribosome biogenesis GTPase / thiamine phosphate phosphatase: rsgA.
* Thiamin diphosphate <=> Thiamin triphosphate. Thiamin diphosphate + ADP <=> Thiamin triphosphate + AMP (R11319, EC 2.7.4.3). Catalysed by adenylate kinase: BEN71_13580.
* 1-Phosphatidyl-D-myo-inositol <=> Inositol 1-phosphate. 1-Phosphatidyl-D-myo-inositol + H2O <=> Inositol 1-phosphate + 1,2-Diacyl-sn-glycerol (R03332, EC 3.1.4.3). Catalysed by phospholipase C: BEN71_01855, BEN71_18540.
* Inositol 1-phosphate <=> myo-Inositol. Inositol 1-phosphate + H2O <=> myo-Inositol + Orthophosphate (R01185, EC 3.1.3.25). Catalysed by myo-inositol-1(or 4)-monophosphatase: BEN71_16790.
* Menaquinone <=> Menaquinol. Menaquinone + H+ + NADH <=> Menaquinol + NAD+ (R02964, EC 1.6.5.2). Catalysed by NAD(P)H dehydrogenase (quinone): BEN71_02040; NAD(P)H dehydrogenase (quinone): BEN71_05325, BEN71_13965, BEN71_16320, BEN71_17825; NAD(P)H dehydrogenase (quinone): BEN71_07415.
* 2-Polyprenyl-6-methoxyphenol <=> 2-Polyprenyl-6-methoxy-1,4-benzoquinone. 2-Polyprenyl-6-methoxyphenol + Oxygen <=> 2-Polyprenyl-6-methoxy-1,4-benzoquinone + H2O (R08773, EC 1.14.13.-). Catalysed by 2-octaprenyl-6-methoxyphenol hydroxylase: BEN71_06390.
* 2-Polyprenyl-6-methoxy-1,4-benzoquinone <=> 2-Polyprenyl-3-methyl-6-methoxy-1,4-benzoquinone. 2-Polyprenyl-6-methoxy-1,4-benzoquinone + S-Adenosyl-L-methionine <=> 2-Polyprenyl-3-methyl-6-methoxy-1,4-benzoquinone + S-Adenosyl-L-homocysteine (R08774). Catalysed by demethylmenaquinone methyltransferase / 2-methoxy-6-polyprenyl-1,4-benzoquinol methylase: ubiE.
* 2-Polyprenyl-3-methyl-6-methoxy-1,4-benzoquinone <=> 2-Polyprenyl-3-methyl-5-hydroxy-6-methoxy-1,4-benzoquinone. 2-Polyprenyl-3-methyl-6-methoxy-1,4-benzoquinone + Reduced acceptor + Oxygen <=> 2-Polyprenyl-3-methyl-5-hydroxy-6-methoxy-1,4-benzoquinone + Acceptor + H2O (R08775, EC 1.14.13.-). Catalysed by 3-demethoxyubiquinol 3-hydroxylase: coq7.
* Links Ubiquinol and Ubiquinone. 2 Ubiquinol + Oxygen + 4 H+ <=> 2 Ubiquinone + 2 H2O + 4 H+ (R11325, EC 7.1.1.7). Catalysed by cytochrome bd ubiquinol oxidase subunit I: BEN71_09040, BEN71_09655; cytochrome bd ubiquinol oxidase subunit II: cydB (BEN71_09035), cydB (BEN71_09660).
* Links Ubiquinol and Ubiquinone. 2 Ubiquinol + Oxygen + 8 H+ <=> 2 Ubiquinone + 2 H2O + 8 H+ (R11335, EC 7.1.1.3). Catalysed by cytochrome o ubiquinol oxidase subunit II: cyoA (BEN71_12240); cytochrome o ubiquinol oxidase subunit I: cyoB (BEN71_12245).
* meso-2,6-Diaminoheptanedioate <=> UDP-N-acetylmuramoyl-L-alanyl-gamma-D-glutamyl-meso-2,6-diaminopimelate. ATP + UDP-N-acetylmuramoyl-L-alanyl-D-glutamate + meso-2,6-Diaminoheptanedioate <=> ADP + Orthophosphate + UDP-N-acetylmuramoyl-L-alanyl-gamma-D-glutamyl-meso-2,6-diaminopimelate (R02788, EC 6.3.2.13). Catalysed by UDP-N-acetylmuramoyl-L-alanyl-D-glutamate--2,6-diaminopimelate ligase: BEN71_17285.
* UDP-N-acetylmuramoyl-L-alanyl-gamma-D-glutamyl-meso-2,6-diaminopimelate <=> UDP-N-acetylmuramoyl-L-alanyl-D-glutamyl-6-carboxy-L-lysyl-D-alanyl-D-alanine. ATP + UDP-N-acetylmuramoyl-L-alanyl-gamma-D-glutamyl-meso-2,6-diaminopimelate + D-Alanyl-D-alanine <=> ADP + Orthophosphate + UDP-N-acetylmuramoyl-L-alanyl-D-glutamyl-6-carboxy-L-lysyl-D-alanyl-D-alanine (R04617, EC 6.3.2.10). Catalysed by UDP-N-acetylmuramoyl-tripeptide--D-alanyl-D-alanine ligase: murF (BEN71_17280).
* UDP-N-acetylmuramoyl-L-alanyl-D-glutamyl-6-carboxy-L-lysyl-D-alanyl-D-alanine <=> Undecaprenyl-diphospho-N-acetylmuramoyl-L-alanyl-D-glutamyl-meso-2,6-diaminopimeloyl-D-alanyl-D-alanine. UDP-N-acetylmuramoyl-L-alanyl-D-glutamyl-6-carboxy-L-lysyl-D-alanyl-D-alanine + di-trans,poly-cis-Undecaprenyl phosphate <=> UMP + Undecaprenyl-diphospho-N-acetylmuramoyl-L-alanyl-D-glutamyl-meso-2,6-diaminopimeloyl-D-alanyl-D-alanine (R05630, EC 2.7.8.13). Catalysed by phospho-N-acetylmuramoyl-pentapeptide-transferase: BEN71_17275.
* Undecaprenyl-diphospho-N-acetylmuramoyl-L-alanyl-D-glutamyl-meso-2,6-diaminopimeloyl-D-alanyl-D-alanine <=> Undecaprenyl-diphospho-N-acetylmuramoyl-(N-acetylglucosamine)-L-alanyl-D-glutamyl-meso-2,6-diaminopimeloyl-D-alanyl-D-alanine. Undecaprenyl-diphospho-N-acetylmuramoyl-L-alanyl-D-glutamyl-meso-2,6-diaminopimeloyl-D-alanyl-D-alanine + UDP-N-acetyl-alpha-D-glucosamine <=> Undecaprenyl-diphospho-N-acetylmuramoyl-(N-acetylglucosamine)-L-alanyl-D-glutamyl-meso-2,6-diaminopimeloyl-D-alanyl-D-alanine + UDP (R05032, EC 2.4.1.227). Catalysed by UDP-N-acetylglucosamine--N-acetylmuramyl-(pentapeptide) pyrophosphoryl-undecaprenol N-acetylglucosamine transferase: murG (BEN71_01345).
* UDP-glucose <=> D-Glucose 1-phosphate. UDP-glucose + H2O <=> UMP + D-Glucose 1-phosphate (R00287, EC 3.6.1.9). Catalysed by nucleoside triphosphate diphosphatase: BEN71_15990.
* O-Succinyl-L-homoserine <=> L-Homocysteine. O-Succinyl-L-homoserine + Hydrogen sulfide <=> L-Homocysteine + Succinate (R01288, EC 2.5.1.-). Catalysed by O-succinylhomoserine sulfhydrylase: BEN71_11765.
* Toluate <=> cis-1,2-Dihydroxy-4-methylcyclohexa-3,5-diene-1-carboxylate. Toluate + Oxygen + NADPH + H+ <=> cis-1,2-Dihydroxy-4-methylcyclohexa-3,5-diene-1-carboxylate + NADP+ (R05291, EC 1.14.12.-). Catalysed by benzoate/toluate 1,2-dioxygenase subunit alpha: benA; benzoate/toluate 1,2-dioxygenase subunit beta: benB; benzoate/toluate 1,2-dioxygenase reductase component: BEN71_06055.
* cis-1,2-Dihydroxy-4-methylcyclohexa-3,5-diene-1-carboxylate <=> 4-Methylcatechol. cis-1,2-Dihydroxy-4-methylcyclohexa-3,5-diene-1-carboxylate + NADP+ <=> 4-Methylcatechol + CO2 + NADPH + H+ (R05293, EC 1.3.1.67). Catalysed by dihydroxycyclohexadiene carboxylate dehydrogenase: BEN71_06045.
* (Indol-3-yl)acetamide <=> Indole-3-acetate. (Indol-3-yl)acetamide + H2O <=> Indole-3-acetate + Ammonia (R03096, EC 3.5.1.4). Catalysed by amidase: BEN71_09315.
* Phenylacetyl-CoA <=> Phenylacetic acid. Phenylacetyl-CoA + H2O <=> Phenylacetic acid + CoA (R09840, EC 3.1.2.-). Catalysed by acyl-CoA thioesterase: paaI (BEN71_06180).
* 3-Oxoadipyl-CoA <=> 3-Oxoadipate. Succinyl-CoA + 3-Oxoadipate <=> Succinate + 3-Oxoadipyl-CoA (R02990, EC 2.8.3.6). Catalysed by 3-oxoadipate CoA-transferase, alpha subunit: BEN71_05995; 3-oxoadipate CoA-transferase, beta subunit: BEN71_05990.
* 3-Hydroxyanthranilate <=> Cinnavalininate. 2 3-Hydroxyanthranilate + 4 Oxygen <=> Cinnavalininate + 2 Superoxide + 2 Hydrogen peroxide + 2 H+ (R02670, EC 1.11.1.21). Catalysed by catalase-peroxidase: katG.
* Nicotinate D-ribonucleotide <=> Nicotinate. Nicotinate D-ribonucleotide + Diphosphate + ADP + Orthophosphate <=> Nicotinate + 5-Phospho-alpha-D-ribose 1-diphosphate + ATP + H2O + H+ (R01724, EC 6.3.4.21). Catalysed by nicotinate phosphoribosyltransferase: pncB (BEN71_01130).
* Nicotinate <=> Nicotinamide. Nicotinamide + H2O <=> Nicotinate + Ammonia (R01268, EC 3.5.1.19). Catalysed by nicotinamidase/pyrazinamidase: BEN71_18565.
* Nicotinate D-ribonucleotide <=> Deamino-NAD+. Deamino-NAD+ + H2O <=> AMP + Nicotinate D-ribonucleotide (R03004, EC 3.6.1.22, 3.6.1.9). Catalysed by NAD+ diphosphatase: BEN71_06435; nucleoside triphosphate diphosphatase: BEN71_15990.
* Nicotinate D-ribonucleotide <=> Nicotinate D-ribonucleoside. Nicotinate D-ribonucleotide + H2O <=> Nicotinate D-ribonucleoside + Orthophosphate (R03346, EC 3.1.3.5). Catalysed by 5'/3'-nucleotidase: surE; 5'-nucleotidase / UDP-sugar diphosphatase: BEN71_18835.
* NAD+ <=> NADP+. ATP + NAD+ <=> ADP + NADP+ (R00104, EC 2.7.1.23). Catalysed by NAD+ kinase: BEN71_12930.
* NAD+ <=> NADP+. NADPH + NAD+ <=> NADP+ + NADH (R00112, EC 1.6.1.1). Catalysed by NAD(P) transhydrogenase: BEN71_13185.
* NAD+ <=> NADP+. NADPH + NAD+ + H+ <=> NADP+ + NADH + H+ (R13176, EC 7.1.1.1). Catalysed by proton-translocating NAD(P)+ transhydrogenase subunit alpha: BEN71_03645, BEN71_03650; proton-translocating NAD(P)+ transhydrogenase subunit beta: BEN71_03655.
* dGDP <=> dGMP. ATP + dGMP <=> ADP + dGDP (R02090, EC 2.7.4.8). Catalysed by guanylate kinase: BEN71_02310.
* dCDP <=> dCMP. ATP + dCMP <=> ADP + dCDP (R01665, EC 2.7.4.25). Catalysed by CMP/dCMP kinase: BEN71_11490.
* L-Alanine <=> D-Alanine (R00401, EC 5.1.1.1). Catalysed by alanine racemase: alr (BEN71_04855), alr (BEN71_12310).
* (1R,6S)-1,6-Dihydroxycyclohexa-2,4-diene-1-carboxylate <=> Benzoate. Benzoate + NADPH + H+ + Oxygen <=> (1R,6S)-1,6-Dihydroxycyclohexa-2,4-diene-1-carboxylate + NADP+ (R05622, EC 1.14.12.10). Catalysed by benzoate/toluate 1,2-dioxygenase subunit alpha: benA; benzoate/toluate 1,2-dioxygenase subunit beta: benB; benzoate/toluate 1,2-dioxygenase reductase component: BEN71_06055.
* 4-Guanidinobutanamide <=> 4-Guanidinobutanoate. 4-Guanidinobutanamide + H2O <=> 4-Guanidinobutanoate + Ammonia (R03180, EC 3.5.1.4). Catalysed by amidase: BEN71_09315.
* Indole <=> L-Tryptophan. L-Serine + Indole <=> L-Tryptophan + H2O (R00674, EC 4.2.1.20). Catalysed by tryptophan synthase alpha chain: BEN71_15370; tryptophan synthase beta chain: trpB.
* 3-Dehydroshikimate <=> Shikimate. Shikimate + PQQ <=> 3-Dehydroshikimate + PQQH2 (R02415, EC 1.1.5.8). Catalysed by quinate dehydrogenase (quinone): BEN71_12820.
* Pyridoxal phosphate <=> Pyridoxamine phosphate. Pyridoxamine phosphate + H2O + Oxygen <=> Pyridoxal phosphate + Ammonia + Hydrogen peroxide (R00277, EC 1.4.3.5). Catalysed by pyridoxamine 5'-phosphate oxidase: pdxH.
* D-Glucono-1,5-lactone <=> D-Glucose. D-Glucose + Ubiquinone <=> D-Glucono-1,5-lactone + Ubiquinol (R06620, EC 1.1.5.2). Catalysed by quinoprotein glucose dehydrogenase: BEN71_15425.
* O-Phospho-L-serine <=> L-Cysteine. O-Phospho-L-serine + Hydrogen sulfide <=> L-Cysteine + Orthophosphate (R07274, EC 2.5.1.47). Catalysed by cysteine synthase: cysK.
* Thiamine <=> 5-(2-Hydroxyethyl)-4-methylthiazole + 4-Amino-5-hydroxymethyl-2-methylpyrimidine. Thiamine + H2O <=> 4-Amino-5-hydroxymethyl-2-methylpyrimidine + 5-(2-Hydroxyethyl)-4-methylthiazole + H+ (R02133, EC 3.5.99.2). Catalysed by thiaminase (transcriptional activator TenA): tenA (BEN71_01540).
* 4-Amino-5-aminomethyl-2-methylpyrimidine <=> 4-Amino-5-hydroxymethyl-2-methylpyrimidine. 4-Amino-5-aminomethyl-2-methylpyrimidine + H2O <=> 4-Amino-5-hydroxymethyl-2-methylpyrimidine + Ammonia (R09993, EC 3.5.99.2). Catalysed by thiaminase (transcriptional activator TenA): tenA.
* Thymine <=> Thymidine. Thymidine + Orthophosphate <=> Thymine + 2-Deoxy-D-ribose 1-phosphate (R01570, EC 2.4.2.2). Catalysed by purine/pyrimidine-nucleoside phosphorylase: BEN71_02110, BEN71_10725.
* dTTP <=> dTMP. dTTP + H2O <=> dTMP + Diphosphate (R11323, EC 3.6.1.9, 3.6.1.-). Catalysed by nucleoside triphosphate diphosphatase: BEN71_15990; nucleoside triphosphate pyrophosphatase: BEN71_05155.
* Thymidine <=> dTMP. dTMP + H2O <=> Thymidine + Orthophosphate (R01569, EC 3.1.3.5). Catalysed by 5'/3'-nucleotidase: surE; 5'-nucleotidase / UDP-sugar diphosphatase: BEN71_18835.
* Toluene <=> o-Cresol. Toluene + Oxygen + NADH + H+ <=> o-Cresol + NAD+ + H2O (R03560, EC 1.14.13.243). Catalysed by phenol/toluene 2-monooxygenase (NADH) P3/A3: BEN71_12695; phenol/toluene 2-monooxygenase (NADH) P1/A1: BEN71_12685; phenol/toluene 2-monooxygenase (NADH) P2/A2: BEN71_12690; phenol/toluene 2-monooxygenase (NADH) P4/A4: BEN71_12700; phenol/toluene 2-monooxygenase (NADH) P5/A5: BEN71_12705; phenol/toluene 2-monooxygenase (NADH) P0/A0: BEN71_12680.
* o-Cresol <=> 2,3-Dihydroxytoluene. o-Cresol + Oxygen + NADH + H+ <=> 2,3-Dihydroxytoluene + NAD+ + H2O (R03608, EC 1.14.13.243). Catalysed by phenol/toluene 2-monooxygenase (NADH) P3/A3: BEN71_12695; phenol/toluene 2-monooxygenase (NADH) P1/A1: BEN71_12685; phenol/toluene 2-monooxygenase (NADH) P2/A2: BEN71_12690; phenol/toluene 2-monooxygenase (NADH) P4/A4: BEN71_12700; phenol/toluene 2-monooxygenase (NADH) P5/A5: BEN71_12705; phenol/toluene 2-monooxygenase (NADH) P0/A0: BEN71_12680.
* 7,8-Diaminononanoate <=> 8-Amino-7-(carboxyamino)nonanoate. 7,8-Diaminononanoate + CO2 <=> 8-Amino-7-(carboxyamino)nonanoate (R12933, EC 6.3.3.3). Catalysed by dethiobiotin synthetase: bioD.
* 3-Hydroxypimeloyl-CoA <=> 3-Oxopimeloyl-CoA. 3-Hydroxypimeloyl-CoA + NAD+ <=> 3-Oxopimeloyl-CoA + NADH + H+ (R05305, EC 1.1.1.35). Catalysed by 3-hydroxyacyl-CoA dehydrogenase / enoyl-CoA hydratase / 3-hydroxybutyryl-CoA epimerase: BEN71_15395; 3-hydroxyacyl-CoA dehydrogenase / enoyl-CoA hydratase / 3-hydroxybutyryl-CoA epimerase / enoyl-CoA isomerase: fadB.
* 3-Oxopimeloyl-CoA <=> Glutaryl-CoA. 3-Oxopimeloyl-CoA + CoA <=> Glutaryl-CoA + Acetyl-CoA (R05586, EC 2.3.1.16). Catalysed by acetyl-CoA acyltransferase: fadA, fadI.
* Biotin <=> Biotinyl-5'-AMP. ATP + Biotin <=> Diphosphate + Biotinyl-5'-AMP (R01074, EC 6.3.4.15). Catalysed by BirA family transcriptional regulator, biotin operon repressor / biotin---[acetyl-CoA-carboxylase] ligase: BEN71_15570.
* Biotinyl-5'-AMP <=> Holo-[carboxylase]. Biotinyl-5'-AMP + Apo-[carboxylase] <=> AMP + Holo-[carboxylase] (R05145, EC 6.3.4.15). Catalysed by BirA family transcriptional regulator, biotin operon repressor / biotin---[acetyl-CoA-carboxylase] ligase: BEN71_15570.
* Urea <=> Urea-1-carboxylate. ATP + Urea + HCO3- <=> ADP + Orthophosphate + Urea-1-carboxylate (R00774, EC 6.3.4.6). Catalysed by urea/guanidine carboxylase: uca (BEN71_13130).
* Urea-1-carboxylate <=> CO2. Urea-1-carboxylate + H2O <=> 2 CO2 + 2 Ammonia (R00005, EC 3.5.1.54). Catalysed by allophanate hydrolase: atzF (BEN71_13110).
* HCO3- <=> CO2. HCO3- + H+ <=> CO2 + H2O (R10092, EC 4.2.1.1). Catalysed by carbonic anhydrase: BEN71_05025.
* Tetrahydrobiopterin <=> 7,8-Dihydrobiopterin. Tetrahydrobiopterin + NADP+ <=> 7,8-Dihydrobiopterin + NADPH + H+ (R11765, EC 1.5.1.3). Catalysed by dihydrofolate reductase: BEN71_03320.
* O-Acetyl-L-serine <=> S-Sulfo-L-cysteine. O-Acetyl-L-serine + Thiosulfate <=> S-Sulfo-L-cysteine + Acetate (R03132, EC 2.5.1.144). Catalysed by S-sulfo-L-cysteine synthase (O-acetyl-L-serine-dependent): cysM (BEN71_16020).
* L-2,4-Diaminobutanoate <=> 1,3-Diaminopropane. L-2,4-Diaminobutanoate <=> 1,3-Diaminopropane + CO2 (R07650, EC 4.1.1.86). Catalysed by L-2,4-diaminobutyrate decarboxylase: BEN71_12735.
* Sphinganine <=> Dihydroceramide. Dihydroceramide + H2O <=> Fatty acid + Sphinganine (R06518, EC 3.5.1.23). Catalysed by neutral ceramidase: BEN71_03975.
* Phytosphingosine <=> Phytoceramide. Phytoceramide + H2O <=> Fatty acid + Phytosphingosine (R06528, EC 3.5.1.23). Catalysed by neutral ceramidase: BEN71_03975.
* Galactosylceramide <=> Sulfatide. Sulfatide + H2O <=> Galactosylceramide + Sulfate (R04856, EC 3.1.6.1). Catalysed by arylsulfatase: BEN71_05000.
